# Biosynthesis of secondary metabolites - Mesorhizobium erdmanii (part 3 of 3)
KEGG pathway merd01110
Organism: Mesorhizobium erdmanii (Prokaryotes > Bacteria > Alphaproteobacteria > Mesorhizobium)
The steps and any description are KEGG's general ones. This genome's genes are matched to them by orthology.

Further reactions:
- N-Acetyl-L-glutamate 5-semialdehyde <=> N-Acetyl-L-glutamate 5-phosphate. N-Acetyl-L-glutamate 5-semialdehyde + Orthophosphate + NADP+ <=> N-Acetyl-L-glutamate 5-phosphate + NADPH + H+ (R03443, EC 1.2.1.38). Catalysed by N-acetyl-gamma-glutamyl-phosphate reductase: argC (EB233_21825).
- L-Ornithine <=> Putrescine. L-Ornithine <=> Putrescine + CO2 (R00670, EC 4.1.1.17). Catalysed by ornithine decarboxylase: EB233_10375, EB233_15920.
- L-Ornithine <=> L-Proline. L-Ornithine <=> L-Proline + Ammonia (R00671, EC 4.3.1.12). Catalysed by ornithine cyclodeaminase: EB233_27110.
- sn-Glycerol 3-phosphate <=> Glycerone phosphate. sn-Glycerol 3-phosphate + NAD+ <=> Glycerone phosphate + NADH + H+ (R00842, EC 1.1.1.94). Catalysed by glycerol-3-phosphate dehydrogenase (NAD(P)+): EB233_05425.
- sn-Glycerol 3-phosphate <=> Glycerone phosphate. sn-Glycerol 3-phosphate + NADP+ <=> Glycerone phosphate + NADPH + H+ (R00844, EC 1.1.1.94). Catalysed by glycerol-3-phosphate dehydrogenase (NAD(P)+): EB233_05425.
- sn-Glycerol 3-phosphate <=> Glycerone phosphate. sn-Glycerol 3-phosphate + FAD <=> Glycerone phosphate + FADH2 (R00848, EC 1.1.5.3). Catalysed by glycerol-3-phosphate dehydrogenase: EB233_16425, EB233_19105.
- sn-Glycerol 3-phosphate <=> 1-Acyl-sn-glycerol 3-phosphate. Acyl phosphate + sn-Glycerol 3-phosphate <=> 1-Acyl-sn-glycerol 3-phosphate + Orthophosphate (R12241, EC 2.3.1.275). Catalysed by acyl phosphate:glycerol-3-phosphate acyltransferase: EB233_14110, plsY (EB233_19170).
- D-Ribulose 5-phosphate <=> D-Xylulose 5-phosphate (R01529, EC 5.1.3.1). Catalysed by ribulose-phosphate 3-epimerase: EB233_03640, EB233_26045.
- 2-Polyprenyl-6-methoxyphenol <=> 2-Polyprenyl-6-methoxy-1,4-benzoquinone. 2-Polyprenyl-6-methoxyphenol + Oxygen <=> 2-Polyprenyl-6-methoxy-1,4-benzoquinone + H2O (R08773, EC 1.14.13.-). Catalysed by 2-octaprenyl-6-methoxyphenol hydroxylase: EB233_05320, EB233_19855.
- 2-Polyprenyl-6-methoxy-1,4-benzoquinone <=> 2-Polyprenyl-3-methyl-6-methoxy-1,4-benzoquinone. 2-Polyprenyl-6-methoxy-1,4-benzoquinone + S-Adenosyl-L-methionine <=> 2-Polyprenyl-3-methyl-6-methoxy-1,4-benzoquinone + S-Adenosyl-L-homocysteine (R08774). Catalysed by demethylmenaquinone methyltransferase / 2-methoxy-6-polyprenyl-1,4-benzoquinol methylase: ubiE.
- D-Fructose 6-phosphate <=> D-Fructose 1,6-bisphosphate. ATP + D-Fructose 6-phosphate <=> ADP + D-Fructose 1,6-bisphosphate (R00756, EC 2.7.1.11). Catalysed by ATP-dependent phosphofructokinase / diphosphate-dependent phosphofructokinase: EB233_02250.
- D-Fructose 1,6-bisphosphate <=> Glycerone phosphate + D-Glyceraldehyde 3-phosphate (R01068, EC 4.1.2.13). Catalysed by fructose-bisphosphate aldolase, class I: EB233_07110; fructose-bisphosphate aldolase, class II: EB233_25875; fructose-bisphosphate aldolase, class I: EB233_26095.
- D-Glyceraldehyde 3-phosphate <=> Glycerone phosphate (R01015, EC 5.3.1.1). Catalysed by triosephosphate isomerase (TIM): EB233_19485.
- D-Glyceraldehyde 3-phosphate <=> 3-Phospho-D-glyceroyl phosphate. D-Glyceraldehyde 3-phosphate + Orthophosphate + NAD+ <=> 3-Phospho-D-glyceroyl phosphate + NADH + H+ (R01061, EC 1.2.1.12). Catalysed by glyceraldehyde 3-phosphate dehydrogenase (phosphorylating): gap (EB233_07125).
- D-Glyceraldehyde 3-phosphate + D-Fructose 6-phosphate <=> D-Erythrose 4-phosphate + D-Xylulose 5-phosphate. D-Fructose 6-phosphate + D-Glyceraldehyde 3-phosphate <=> D-Erythrose 4-phosphate + D-Xylulose 5-phosphate (R01067, EC 2.2.1.1). Catalysed by transketolase: EB233_02640, EB233_02645, tkt (EB233_07130).
- D-Glyceraldehyde 3-phosphate + Sedoheptulose 7-phosphate <=> D-Xylulose 5-phosphate + D-Ribose 5-phosphate. Sedoheptulose 7-phosphate + D-Glyceraldehyde 3-phosphate <=> D-Ribose 5-phosphate + D-Xylulose 5-phosphate (R01641, EC 2.2.1.1). Catalysed by transketolase: EB233_02640, EB233_02645, tkt.
- D-Ribose 5-phosphate <=> 5-Phospho-alpha-D-ribose 1-diphosphate. ATP + D-Ribose 5-phosphate <=> AMP + 5-Phospho-alpha-D-ribose 1-diphosphate (R01049, EC 2.7.6.1). Catalysed by ribose-phosphate pyrophosphokinase: EB233_08605, EB233_11695.
- D-Ribose 5-phosphate <=> D-Ribulose 5-phosphate (R01056, EC 5.3.1.6). Catalysed by ribose 5-phosphate isomerase A: rpiA (EB233_19805).
- D-Glyceraldehyde 3-phosphate + Sedoheptulose 7-phosphate <=> D-Erythrose 4-phosphate + D-Fructose 6-phosphate. Sedoheptulose 7-phosphate + D-Glyceraldehyde 3-phosphate <=> D-Erythrose 4-phosphate + D-Fructose 6-phosphate (R08575, EC 2.2.1.2). Catalysed by transaldolase: fsa (EB233_06025).
- D-Fructose 6-phosphate <=> D-Fructose 1,6-bisphosphate. D-Fructose 1,6-bisphosphate + H2O <=> D-Fructose 6-phosphate + Orthophosphate (R00762, EC 3.1.3.11). Catalysed by fructose-1,6-bisphosphatase II / sedoheptulose-1,7-bisphosphatase: glpX (EB233_18250).
- D-Fructose 6-phosphate <=> D-Fructose 1,6-bisphosphate. Diphosphate + D-Fructose 6-phosphate <=> Orthophosphate + D-Fructose 1,6-bisphosphate (R00764, EC 2.7.1.90). Catalysed by ATP-dependent phosphofructokinase / diphosphate-dependent phosphofructokinase: EB233_02250.
- 2-Oxoadipate <=> Glutaryl-CoA. 2-Oxoadipate + CoA + NAD+ <=> Glutaryl-CoA + CO2 + NADH + H+ (R01933, EC 1.2.1.-). Catalysed by dihydrolipoyl dehydrogenase: lpdA, EB233_05150; 2-oxoglutarate dehydrogenase E2 component (dihydrolipoamide succinyltransferase): odhB.
- Glutaryl-CoA <=> Crotonoyl-CoA. Glutaryl-CoA + Electron-transferring flavoprotein <=> Crotonoyl-CoA + Reduced electron-transferring flavoprotein + CO2 (R02488, EC 1.3.8.6). Catalysed by glutaryl-CoA dehydrogenase: EB233_10785.
- Indole <=> L-Tryptophan. L-Serine + Indole <=> L-Tryptophan + H2O (R00674, EC 4.2.1.20). Catalysed by tryptophan synthase alpha chain: EB233_02135; tryptophan synthase beta chain: trpB.
- L-Arginine <=> Urea + L-Ornithine. L-Arginine + H2O <=> L-Ornithine + Urea (R00551, EC 3.5.3.1). Catalysed by arginase: EB233_02220, rocF (EB233_27115).
- L-Arginine <=> L-Citrulline. L-Arginine + H2O <=> L-Citrulline + Ammonia (R00552, EC 3.5.3.6). Catalysed by arginine deiminase: EB233_28375.
- Agmatine <=> Putrescine. Agmatine + H2O <=> Putrescine + Urea (R01157, EC 3.5.3.11). Catalysed by agmatinase: speB (EB233_01010), EB233_06985, EB233_19990, speB (EB233_21820).
- Propanoyl-CoA <=> (S)-Methylmalonyl-CoA. ATP + Propanoyl-CoA + HCO3- <=> ADP + Orthophosphate + (S)-Methylmalonyl-CoA (R01859, EC 6.4.1.3). Catalysed by propionyl-CoA carboxylase alpha subunit: EB233_18465; propionyl-CoA carboxylase beta subunit: EB233_20250.
- Prephenate <=> 3-(4-Hydroxyphenyl)pyruvate. Prephenate + NAD+ <=> 3-(4-Hydroxyphenyl)pyruvate + CO2 + NADH + H+ (R01728, EC 1.3.1.12). Catalysed by cyclohexadieny/prephenate dehydrogenase: EB233_07910.
- Isocitrate <=> Oxalosuccinate. Isocitrate + NADP+ <=> Oxalosuccinate + NADPH + H+ (R01899, EC 1.1.1.42). Catalysed by isocitrate dehydrogenase: EB233_21475.
- Oxalosuccinate <=> 2-Oxoglutarate. Oxalosuccinate <=> 2-Oxoglutarate + CO2 (R00268, EC 1.1.1.42). Catalysed by isocitrate dehydrogenase: EB233_21475.
- (S)-Malate <=> Fumarate. (S)-Malate <=> Fumarate + H2O (R01082, EC 4.2.1.2). Catalysed by fumarate hydratase, class I: EB233_30040; fumarate hydratase, class II: fumC (EB233_23170).
- D-Glucose 1-phosphate <=> alpha-D-Glucose 6-phosphate (R00959, EC 5.4.2.2). Catalysed by phosphoglucomutase: EB233_24675; phosphomannomutase / phosphoglucomutase: EB233_27620.
- alpha-D-Glucose 6-phosphate <=> beta-D-Glucose 6-phosphate (R02739, EC 5.3.1.9). Catalysed by glucose-6-phosphate isomerase: EB233_00725.
- beta-D-Glucose 6-phosphate <=> D-Glucono-1,5-lactone 6-phosphate. beta-D-Glucose 6-phosphate + NADP+ <=> D-Glucono-1,5-lactone 6-phosphate + NADPH + H+ (R02736, EC 1.1.1.363, 1.1.1.49). Catalysed by glucose-6-phosphate 1-dehydrogenase: zwf (EB233_05515), zwf (EB233_28675).
- D-Glucono-1,5-lactone 6-phosphate <=> 6-Phospho-D-gluconate. D-Glucono-1,5-lactone 6-phosphate + H2O <=> 6-Phospho-D-gluconate (R02035, EC 3.1.1.31). Catalysed by 6-phosphogluconolactonase: pgl (EB233_28680); 6-phosphogluconolactonase: EB233_26445.
- 6-Phospho-D-gluconate <=> D-Ribulose 5-phosphate. 6-Phospho-D-gluconate + NADP+ <=> D-Ribulose 5-phosphate + CO2 + NADPH + H+ (R01528, EC 1.1.1.44). Catalysed by 6-phosphogluconate dehydrogenase: gnd (EB233_05520), gndA (EB233_09130).
- 6-Phospho-D-gluconate <=> D-Ribulose 5-phosphate. 6-Phospho-D-gluconate + NAD+ <=> D-Ribulose 5-phosphate + CO2 + NADH + H+ (R10221, EC 1.1.1.343). Catalysed by 6-phosphogluconate dehydrogenase: gnd, gndA.
- beta-D-Glucose 6-phosphate <=> D-Glucono-1,5-lactone 6-phosphate. beta-D-Glucose 6-phosphate + NAD+ <=> D-Glucono-1,5-lactone 6-phosphate + NADH + H+ (R10907, EC 1.1.1.363). Catalysed by glucose-6-phosphate 1-dehydrogenase: zwf.
- alpha-D-Glucose 6-phosphate <=> beta-D-Fructose 6-phosphate (R02740, EC 5.3.1.9). Catalysed by glucose-6-phosphate isomerase: EB233_00725.
- alpha-D-Glucose 6-phosphate <=> D-Fructose 6-phosphate (R13199, EC 5.3.1.9). Catalysed by glucose-6-phosphate isomerase: EB233_00725.
- D-Glucose 1-phosphate <=> D-Glucose 6-phosphate (R08639, EC 5.4.2.2). Catalysed by phosphoglucomutase: EB233_24675; phosphomannomutase / phosphoglucomutase: EB233_27620.
- D-Glucose 6-phosphate <=> D-Glucose. ATP + D-Glucose <=> ADP + D-Glucose 6-phosphate (R00299, EC 2.7.1.2). Catalysed by glucokinase: EB233_03850; glucokinase: EB233_26040.
- D-Glucono-1,5-lactone <=> D-Gluconic acid. D-Glucono-1,5-lactone + H2O <=> D-Gluconic acid (R01519, EC 3.1.1.17). Catalysed by gluconolactonase: EB233_05030, EB233_26980.
- D-Gluconic acid <=> 6-Phospho-D-gluconate. ATP + D-Gluconic acid <=> ADP + 6-Phospho-D-gluconate (R01737, EC 2.7.1.12). Catalysed by gluconokinase: EB233_15550.
- D-Glucose <=> D-Glucono-1,5-lactone. D-Glucose + Ubiquinone <=> D-Glucono-1,5-lactone + Ubiquinol (R06620, EC 1.1.5.2). Catalysed by quinoprotein glucose dehydrogenase: EB233_16255.
- D-Glucose 6-phosphate <=> D-Fructose 6-phosphate (R00771, EC 5.3.1.9). Catalysed by glucose-6-phosphate isomerase: EB233_00725.
- 1D-myo-Inositol 3-phosphate <=> myo-Inositol. 1D-myo-Inositol 3-phosphate + H2O <=> myo-Inositol + Orthophosphate (R01187, EC 3.1.3.25). Catalysed by myo-inositol-1(or 4)-monophosphatase: EB233_03110, EB233_06465, EB233_22810.
- myo-Inositol <=> 2,4,6/3,5-Pentahydroxycyclohexanone. myo-Inositol + NAD+ <=> 2,4,6/3,5-Pentahydroxycyclohexanone + NADH + H+ (R01183, EC 1.1.1.18). Catalysed by myo-inositol 2-dehydrogenase / D-chiro-inositol 1-dehydrogenase: iolG (EB233_02465).
- Starch <=> D-Glucose 1-phosphate. Starch + Orthophosphate <=> Amylose + D-Glucose 1-phosphate (R02111, EC 2.4.1.1). Catalysed by glycogen phosphorylase: EB233_24695.
- L-Homoserine <=> O-Succinyl-L-homoserine. Succinyl-CoA + L-Homoserine <=> CoA + O-Succinyl-L-homoserine (R01777, EC 2.3.1.46). Catalysed by homoserine O-acetyltransferase/O-succinyltransferase: EB233_07900.
- Succinate <=> Succinyl-CoA. ATP + Succinate + CoA <=> ADP + Orthophosphate + Succinyl-CoA (R00405, EC 6.2.1.5). Catalysed by succinyl-CoA synthetase alpha subunit: sucD (EB233_05120); succinyl-CoA synthetase beta subunit: EB233_05105.
- Succinate <=> Fumarate. Quinone + Succinate <=> Hydroquinone + Fumarate (R02164, EC 1.3.5.1). Catalysed by succinate dehydrogenase flavoprotein subunit: EB233_05260; succinate dehydrogenase iron-sulfur subunit: EB233_05270; succinate dehydrogenase cytochrome b subunit: sdhC (EB233_05250); succinate dehydrogenase membrane anchor subunit: sdhD (EB233_05255).
- L-Threonine <=> Glycine. L-Threonine <=> Glycine + Acetaldehyde (R00751, EC 4.1.2.48). Catalysed by threonine aldolase: EB233_10155.
- L-Threonine <=> 2-Oxobutanoate. L-Threonine <=> 2-Oxobutanoate + Ammonia (R00996, EC 4.3.1.19). Catalysed by threonine dehydratase: EB233_04035, EB233_08010, ilvA, eutB.
- beta-Citronellol <=> (R)-(+)-Citronellal. beta-Citronellol + NAD+ <=> (R)-(+)-Citronellal + NADH + H+ (R10125, EC 1.1.1.-). Catalysed by citronellol/citronellal dehydrogenase: EB233_12705.
- Fe-coproporphyrin III <=> Coproporphyrin III. Fe-coproporphyrin III + 2 H+ <=> Coproporphyrin III + Fe2+ (R11329, EC 4.99.1.9). Catalysed by protoporphyrin/coproporphyrin ferrochelatase: EB233_10215.
- Aminofructose 6-phosphate <=> Iminoerythrose 4-phosphate. Aminofructose 6-phosphate + D-Ribose 5-phosphate <=> Iminoerythrose 4-phosphate + Sedoheptulose 7-phosphate (R06590, EC 2.2.1.1). Catalysed by transketolase: EB233_02640, EB233_02645, tkt.
- AMP <=> ADP. ATP + AMP <=> 2 ADP (R00127, EC 2.7.4.3). Catalysed by adenylate kinase: EB233_20365.
- IMP <=> 1-(5'-Phosphoribosyl)-5-formamido-4-imidazolecarboxamide. IMP + H2O <=> 1-(5'-Phosphoribosyl)-5-formamido-4-imidazolecarboxamide (R01127, EC 3.5.4.10). Catalysed by phosphoribosylaminoimidazolecarboxamide formyltransferase / IMP cyclohydrolase: purH (EB233_05920).
- IMP <=> Xanthosine 5'-phosphate. IMP + NAD+ + H2O <=> Xanthosine 5'-phosphate + NADH + H+ (R01130, EC 1.1.1.205). Catalysed by IMP dehydrogenase: guaB (EB233_22330).
- Xanthosine 5'-phosphate <=> Xanthine. Xanthosine 5'-phosphate + Diphosphate <=> Xanthine + 5-Phospho-alpha-D-ribose 1-diphosphate (R02142, EC 2.4.2.22, 2.4.2.8). Catalysed by hypoxanthine phosphoribosyltransferase: hpt (EB233_07985); xanthine phosphoribosyltransferase: EB233_21090.
- Xanthosine 5'-phosphate <=> Xanthosine. Xanthosine 5'-phosphate + H2O <=> Xanthosine + Orthophosphate (R02719, EC 3.1.3.5). Catalysed by 5'/3'-nucleotidase: EB233_07615, surE (EB233_17990); 5'-nucleotidase / UDP-sugar diphosphatase: EB233_10220.
- Xanthosine <=> Xanthine. Xanthosine + Orthophosphate <=> Xanthine + alpha-D-Ribose 1-phosphate (R02297, EC 2.4.2.1). Catalysed by purine-nucleoside phosphorylase: EB233_09635; purine-nucleoside phosphorylase: EB233_18870.
- Sulfate <=> Adenylyl sulfate. ATP + Sulfate <=> Diphosphate + Adenylyl sulfate (R00529, EC 2.7.7.4). Catalysed by bifunctional enzyme CysN/CysC: cysN (EB233_24745); sulfate adenylyltransferase subunit 2: cysD (EB233_24750).
- L-Asparagine <=> L-Aspartate. ATP + L-Aspartate + L-Glutamine + H2O <=> AMP + Diphosphate + L-Asparagine + L-Glutamate (R00578, EC 6.3.5.4). Catalysed by asparagine synthase (glutamine-hydrolysing): EB233_01360, asnB (EB233_10535), asnB (EB233_30925).
- N-Acetylornithine <=> L-Ornithine. N-Acetylornithine + H2O <=> Acetate + L-Ornithine (R00669, EC 3.5.1.16). Catalysed by acetylornithine deacetylase: EB233_26380, argE (EB233_26915), argE (EB233_27405).
- Ethanol <=> Acetaldehyde. Ethanol + NAD+ <=> Acetaldehyde + NADH + H+ (R00754, EC 1.1.1.1). Catalysed by alcohol dehydrogenase: EB233_17725; S-(hydroxymethyl)glutathione dehydrogenase / alcohol dehydrogenase: EB233_18460; alcohol dehydrogenase, propanol-preferring: EB233_08710.
- 5-Phosphoribosylamine <=> 5-Phospho-alpha-D-ribose 1-diphosphate. 5-Phosphoribosylamine + Diphosphate + L-Glutamate <=> L-Glutamine + 5-Phospho-alpha-D-ribose 1-diphosphate + H2O (R01072, EC 2.4.2.14). Catalysed by amidophosphoribosyltransferase: EB233_23800.
- L-Leucine <=> 4-Methyl-2-oxopentanoate. L-Leucine + 2-Oxoglutarate <=> 4-Methyl-2-oxopentanoate + L-Glutamate (R01090, EC 2.6.1.42). Catalysed by branched-chain amino acid aminotransferase: EB233_11765, EB233_24510.
- Butanoyl-CoA <=> Crotonoyl-CoA. Butanoyl-CoA + FAD <=> FADH2 + Crotonoyl-CoA (R01175, EC 1.3.8.7). Catalysed by acyl-CoA dehydrogenase: EB233_00650, EB233_02325, EB233_09865.
- alpha-D-Glucose <=> beta-D-Glucose (R01602, EC 5.1.3.3). Catalysed by aldose 1-epimerase: EB233_17610, EB233_26260.
- beta-D-Glucose <=> beta-D-Glucose 6-phosphate. ATP + beta-D-Glucose <=> ADP + beta-D-Glucose 6-phosphate (R01600, EC 2.7.1.2). Catalysed by glucokinase: EB233_03850; glucokinase: EB233_26040.
- beta-D-Glucose <=> beta-D-Glucose 6-phosphate. Polyphosphate + beta-D-Glucose <=> Polyphosphate + beta-D-Glucose 6-phosphate (R02187, EC 2.7.1.63). Catalysed by polyphosphate glucokinase: EB233_05510.
- Apo-[acyl-carrier protein] <=> Acyl-carrier protein. CoA + Apo-[acyl-carrier protein] <=> Adenosine 3',5'-bisphosphate + Acyl-carrier protein (R01625, EC 2.7.8.7). Catalysed by holo-[acyl-carrier protein] synthase: EB233_24060.
- alpha-D-Glucose <=> alpha-D-Glucose 6-phosphate. ATP + alpha-D-Glucose <=> ADP + alpha-D-Glucose 6-phosphate (R01786, EC 2.7.1.2). Catalysed by glucokinase: EB233_03850; glucokinase: EB233_26040.
- (S)-3-Hydroxybutanoyl-CoA <=> Acetoacetyl-CoA. (S)-3-Hydroxybutanoyl-CoA + NAD+ <=> Acetoacetyl-CoA + NADH + H+ (R01975, EC 1.1.1.35). Catalysed by 3-hydroxyacyl-CoA dehydrogenase / enoyl-CoA hydratase / 3-hydroxybutyryl-CoA epimerase: EB233_32020.
- alpha-D-Glucose <=> alpha-D-Glucose 6-phosphate. Polyphosphate + alpha-D-Glucose <=> Polyphosphate + alpha-D-Glucose 6-phosphate (R02189, EC 2.7.1.63). Catalysed by polyphosphate glucokinase: EB233_05510.
- N-Acetylornithine <=> N-Acetyl-L-glutamate 5-semialdehyde. N-Acetylornithine + 2-Oxoglutarate <=> N-Acetyl-L-glutamate 5-semialdehyde + L-Glutamate (R02283, EC 2.6.1.11). Catalysed by acetylornithine/N-succinyldiaminopimelate aminotransferase: EB233_31945.
- (R,R)-Butane-2,3-diol <=> (R)-Acetoin. (R,R)-Butane-2,3-diol + NAD+ <=> (R)-Acetoin + NADH + H+ (R02946, EC 1.1.1.4). Catalysed by (R,R)-butanediol dehydrogenase / meso-butanediol dehydrogenase / diacetyl reductase: EB233_16550.
- (S)-3-Hydroxybutanoyl-CoA <=> Crotonoyl-CoA. (S)-3-Hydroxybutanoyl-CoA <=> Crotonoyl-CoA + H2O (R03026, EC 4.2.1.150, 4.2.1.17). Catalysed by enoyl-CoA hydratase: EB233_32190; short-chain-enoyl-CoA hydratase: EB233_10030, EB233_23275; 3-hydroxyacyl-CoA dehydrogenase / enoyl-CoA hydratase / 3-hydroxybutyryl-CoA epimerase: EB233_32020.
- (S)-2-Methylbutanoyl-CoA <=> 2-Methylbut-2-enoyl-CoA. (S)-2-Methylbutanoyl-CoA + Acceptor <=> 2-Methylbut-2-enoyl-CoA + Reduced acceptor (R03172, EC 1.3.8.7). Catalysed by acyl-CoA dehydrogenase: EB233_00650, EB233_02325, EB233_09865.
- Links (S)-2-Methylbutanoyl-CoA and CoA. (S)-2-Methylbutanoyl-CoA + Enzyme N6-(dihydrolipoyl)lysine <=> CoA + [Dihydrolipoyllysine-residue (2-methylpropanoyl)transferase] S-(2-methylbutanoyl)dihydrolipoyllysine (R03174, EC 2.3.1.168). Catalysed by 2-oxoisovalerate dehydrogenase E2 component (dihydrolipoyl transacylase): EB233_04445.
- (S,S)-Butane-2,3-diol <=> (S)-Acetoin. (S,S)-Butane-2,3-diol + NAD+ <=> (S)-Acetoin + NADH + H+ (R03707, EC 1.1.1.76). Catalysed by meso-butanediol dehydrogenase / (S,S)-butanediol dehydrogenase / diacetyl reductase: EB233_28030.
- 5-Phosphoribosylamine <=> 5'-Phosphoribosylglycinamide. ATP + 5-Phosphoribosylamine + Glycine <=> ADP + Orthophosphate + 5'-Phosphoribosylglycinamide (R04144, EC 6.3.4.13). Catalysed by phosphoribosylamine---glycine ligase: purD (EB233_25240).
- 5'-Phosphoribosylglycinamide <=> 5'-Phosphoribosyl-N-formylglycinamide. 10-Formyltetrahydrofolate + 5'-Phosphoribosylglycinamide <=> Tetrahydrofolate + 5'-Phosphoribosyl-N-formylglycinamide (R04325, EC 2.1.2.2). Catalysed by phosphoribosylglycinamide formyltransferase 1: EB233_23355.
- 5'-Phosphoribosyl-N-formylglycinamide <=> 2-(Formamido)-N1-(5'-phosphoribosyl)acetamidine. ATP + 5'-Phosphoribosyl-N-formylglycinamide + L-Glutamine + H2O <=> ADP + Orthophosphate + 2-(Formamido)-N1-(5'-phosphoribosyl)acetamidine + L-Glutamate (R04463, EC 6.3.5.3). Catalysed by phosphoribosylformylglycinamidine synthase subunit PurS: purS (EB233_21365); phosphoribosylformylglycinamidine synthase subunit PurQ / glutaminase: purQ; phosphoribosylformylglycinamidine synthase subunit PurL: purL (EB233_21400).
- 2-(Formamido)-N1-(5'-phosphoribosyl)acetamidine <=> Aminoimidazole ribotide. ATP + 2-(Formamido)-N1-(5'-phosphoribosyl)acetamidine <=> ADP + Orthophosphate + Aminoimidazole ribotide (R04208, EC 6.3.3.1). Catalysed by phosphoribosylformylglycinamidine cyclo-ligase: EB233_23350.
- Aminoimidazole ribotide <=> 5-Carboxyamino-1-(5-phospho-D-ribosyl)imidazole. ATP + Aminoimidazole ribotide + HCO3- <=> ADP + Orthophosphate + 5-Carboxyamino-1-(5-phospho-D-ribosyl)imidazole (R07404, EC 6.3.4.18). Catalysed by 5-(carboxyamino)imidazole ribonucleotide synthase: EB233_06850.
- 5-Carboxyamino-1-(5-phospho-D-ribosyl)imidazole <=> 1-(5-Phospho-D-ribosyl)-5-amino-4-imidazolecarboxylate (R07405, EC 5.4.99.18). Catalysed by 5-(carboxyamino)imidazole ribonucleotide mutase: purE (EB233_06855).
- 1-(5-Phospho-D-ribosyl)-5-amino-4-imidazolecarboxylate <=> 1-(5'-Phosphoribosyl)-5-amino-4-(N-succinocarboxamide)-imidazole. ATP + 1-(5-Phospho-D-ribosyl)-5-amino-4-imidazolecarboxylate + L-Aspartate <=> ADP + Orthophosphate + 1-(5'-Phosphoribosyl)-5-amino-4-(N-succinocarboxamide)-imidazole (R04591, EC 6.3.2.6). Catalysed by phosphoribosylaminoimidazole-succinocarboxamide synthase: EB233_11980, EB233_21360.
- 1-(5'-Phosphoribosyl)-5-amino-4-(N-succinocarboxamide)-imidazole <=> 1-(5'-Phosphoribosyl)-5-amino-4-imidazolecarboxamide. 1-(5'-Phosphoribosyl)-5-amino-4-(N-succinocarboxamide)-imidazole <=> Fumarate + 1-(5'-Phosphoribosyl)-5-amino-4-imidazolecarboxamide (R04559, EC 4.3.2.2). Catalysed by adenylosuccinate lyase: EB233_21335.
- 1-(5'-Phosphoribosyl)-5-amino-4-imidazolecarboxamide <=> 1-(5'-Phosphoribosyl)-5-formamido-4-imidazolecarboxamide. 10-Formyltetrahydrofolate + 1-(5'-Phosphoribosyl)-5-amino-4-imidazolecarboxamide <=> Tetrahydrofolate + 1-(5'-Phosphoribosyl)-5-formamido-4-imidazolecarboxamide (R04560, EC 2.1.2.3). Catalysed by phosphoribosylaminoimidazolecarboxamide formyltransferase / IMP cyclohydrolase: purH.
- (2S,3S)-3-Hydroxy-2-methylbutanoyl-CoA <=> 2-Methylacetoacetyl-CoA. (2S,3S)-3-Hydroxy-2-methylbutanoyl-CoA + NAD+ <=> 2-Methylacetoacetyl-CoA + NADH + H+ (R04203, EC 1.1.1.35). Catalysed by 3-hydroxyacyl-CoA dehydrogenase / enoyl-CoA hydratase / 3-hydroxybutyryl-CoA epimerase: EB233_32020.
- (2S,3S)-3-Hydroxy-2-methylbutanoyl-CoA <=> 2-Methylbut-2-enoyl-CoA. (2S,3S)-3-Hydroxy-2-methylbutanoyl-CoA <=> 2-Methylbut-2-enoyl-CoA + H2O (R04204, EC 4.2.1.17). Catalysed by enoyl-CoA hydratase: EB233_32190; 3-hydroxyacyl-CoA dehydrogenase / enoyl-CoA hydratase / 3-hydroxybutyryl-CoA epimerase: EB233_32020.
- 2-Octaprenyl-6-methoxy-1,4-benzoquinone <=> 2-Octaprenyl-3-methyl-6-methoxy-1,4-benzoquinone. 2-Octaprenyl-6-methoxy-1,4-benzoquinone + S-Adenosyl-L-methionine <=> 2-Octaprenyl-3-methyl-6-methoxy-1,4-benzoquinone + S-Adenosyl-L-homocysteine (R04990). Catalysed by demethylmenaquinone methyltransferase / 2-methoxy-6-polyprenyl-1,4-benzoquinol methylase: ubiE.
- 2-Octaprenyl-3-methyl-5-hydroxy-6-methoxy-1,4-benzoquinone <=> Ubiquinone-8. 2-Octaprenyl-3-methyl-5-hydroxy-6-methoxy-1,4-benzoquinone + S-Adenosyl-L-methionine <=> Ubiquinone-8 + S-Adenosyl-L-homocysteine (R05614, EC 2.1.1.64). Catalysed by 2-polyprenyl-6-hydroxyphenyl methylase / 3-demethylubiquinone-9 3-methyltransferase: ubiG.
- meso-2,3-Butanediol <=> (S)-Acetoin. meso-2,3-Butanediol + NAD+ <=> (S)-Acetoin + NADH + H+ (R10504, EC 1.1.1.-). Catalysed by (R,R)-butanediol dehydrogenase / meso-butanediol dehydrogenase / diacetyl reductase: EB233_16550.
- meso-2,3-Butanediol <=> (R)-Acetoin. meso-2,3-Butanediol + NAD+ <=> (R)-Acetoin + NADH + H+ (R10505, EC 1.1.1.-). Catalysed by meso-butanediol dehydrogenase / (S,S)-butanediol dehydrogenase / diacetyl reductase: EB233_28030.
- UDP-glucose <=> D-Glucose 1-phosphate. UTP + D-Glucose 1-phosphate <=> Diphosphate + UDP-glucose (R00289, EC 2.7.7.9). Catalysed by UTP--glucose-1-phosphate uridylyltransferase: EB233_01270, galU (EB233_10180).
- UDP-glucose <=> Amylose. UDP-glucose + Amylose <=> UDP + Amylose (R00292, EC 2.4.1.11). Catalysed by glycogen synthase: EB233_24810.
- D-Fructose <=> D-Fructose 6-phosphate. ATP + D-Fructose <=> ADP + D-Fructose 6-phosphate (R00760, EC 2.7.1.4). Catalysed by fructokinase: EB233_24725.
- Sucrose <=> D-Fructose. Sucrose + H2O <=> D-Fructose + D-Glucose (R00801, EC 3.2.1.20). Catalysed by alpha-glucosidase: EB233_01975, EB233_24665.
- UDP-glucose <=> alpha,alpha'-Trehalose 6-phosphate. UDP-glucose + alpha-D-Glucose 6-phosphate <=> UDP + alpha,alpha'-Trehalose 6-phosphate (R02737, EC 2.4.1.15). Catalysed by trehalose 6-phosphate synthase/phosphatase: EB233_19150.
- alpha,alpha'-Trehalose 6-phosphate <=> alpha,alpha-Trehalose. alpha,alpha'-Trehalose 6-phosphate + H2O <=> alpha,alpha-Trehalose + Orthophosphate (R02778, EC 3.1.3.12). Catalysed by trehalose 6-phosphate phosphatase: otsB (EB233_19155); trehalose 6-phosphate synthase/phosphatase: EB233_19150.
- (S)-3-Methyl-2-oxopentanoic acid + Enzyme N6-(lipoyl)lysine <=> [Dihydrolipoyllysine-residue (2-methylpropanoyl)transferase] S-(2-methylbutanoyl)dihydrolipoyllysine + CO2 (R04225, EC 1.2.4.4). Catalysed by 2-oxoisovalerate dehydrogenase E1 component subunit alpha: EB233_04435; 2-oxoisovalerate dehydrogenase E1 component subunit beta: EB233_04440; 2-oxoisovalerate dehydrogenase E1 component: EB233_02625.
- Prephytoene diphosphate <=> all-trans-Phytoene + Diphosphate (R07270, EC 2.5.1.32). Catalysed by 15-cis-phytoene synthase: EB233_18040.
- Enzyme N6-(dihydrolipoyl)lysine + NAD+ <=> Enzyme N6-(lipoyl)lysine + NADH + H+ (R07618, EC 1.8.1.4). Catalysed by dihydrolipoyl dehydrogenase: lpdA, EB233_05150.

Other genes on the map:
- EB233_24920: pyruvate, phosphate dikinase [K01006; EC 2.7.9.1]
- plsX (EB233_21955): phosphate acyltransferase PlsX [K03621; EC 2.3.1.274]
- EB233_25945: acyl-CoA--6-aminopenicillanic acid acyltransferase [K19200]

Modules complete in this genome:
- Valine/isoleucine biosynthesis, pyruvate => valine / 2-oxobutanoate => isoleucine (M00019)
- Cysteine biosynthesis, serine => cysteine (M00021)
- Shikimate pathway, phosphoenolpyruvate + erythrose-4P => chorismate (M00022)
- Tryptophan biosynthesis, chorismate => tryptophan (M00023)
- C10-C20 isoprenoid biosynthesis, bacteria (M00364)
- Histidine biosynthesis, PRPP => histidine (M00026)
- Glyoxylate cycle (M00012)
- Pantothenate biosynthesis, valine/L-aspartate => pantothenate (M00119)
- Threonine biosynthesis, aspartate => homoserine => threonine (M00018)
- Leucine biosynthesis, 2-oxoisovalerate => 2-oxoisocaproate (M00432)
- dTDP-L-Rha biosynthesis, Glc-1P => dTDP-L-Rha (M00793)
